One subsystem of AGORA2 Clostridium symbiosum WAL 14673, a genome-scale metabolic model of Clostridium symbiosum WAL 14673, version 2.01: 4 reactions and 13 genes.

- L-3-Cyanoalanine + L-glutamate + proton ⇌ gamma-Glutamyl-beta-cyanoalanine + Water in the cytosol. (5-Glutamyl)-peptide:amino-acid 5-glutamyltransferase (EC 2.3.2.2), encoded by 742741.3.peg.2159 or 742741.3.peg.3422 or 742741.3.peg.3514 or 742741.3.peg.4223 or 742741.3.peg.4375 or 742741.3.peg.46. MetaNetX MNXR74185.
- L-3-Cyanoalanine + L-glutamate + 2 proton → gamma-Glutamyl-3-aminopropiononitrile + Carbon dioxide + Water in the cytosol. (5-Glutamyl)-peptide:amino-acid 5-glutamyltransferase (EC 2.3.2.2), encoded by 742741.3.peg.2159 or 742741.3.peg.3422 or 742741.3.peg.3514 or 742741.3.peg.4223 or 742741.3.peg.4375 or 742741.3.peg.46. MetaNetX MNXR79647.
- L-cysteinylglycine + Water → L-cysteine + Glycine in the cytosol. Alanyl Aminopeptidase (Cys-Gly) (EC 3.4.11.1, 3.4.11.2, 3.4.11.23, 3.4.13.-, 3.4.13.18), encoded by 742741.3.peg.1510 or 742741.3.peg.1533 or 742741.3.peg.251 or 742741.3.peg.3296 or (742741.3.peg.3974 and 742741.3.peg.4244) or 742741.3.peg.936. Rhea 28786; KEGG R00899; MetaNetX MNXR95828.
- L-cysteinylglycine + L-glutamate → Reduced glutathione + Water in the cytosol. Gamma-glutamyltransferase (EC 2.3.2.2), encoded by 742741.3.peg.2159 or 742741.3.peg.3422 or 742741.3.peg.3514 or 742741.3.peg.4223 or 742741.3.peg.4375 or 742741.3.peg.46. MetaNetX MNXR31648.

Subsystem: Glutathione metabolism